Pathway: Base excision repair - Saccharolobus islandicus LAL14/1
KEGG pathway sic03410
Organism: Saccharolobus islandicus LAL14/1 (Prokaryotes > Archaea > Thermoproteota > Saccharolobus)
Projected from a reference pathway through KEGG orthologs, so not all of it need apply to this organism.
Class: Genetic Information Processing > Replication and repair

Genes:
- SiL_1864: putative EndoIII-related endonuclease [K10773; EC 3.2.2.-, 4.2.99.18]
- SiL_1057: proliferating cell nuclear antigen-like PcnA [K04802]
- SiL_1586: Proliferating cell nuclear antigen-like PcnA [K04802]
- SiL_1594: Proliferating cell nuclear antigen-like PcnA [K04802]
- SiL_1811: 5'-3' exonuclease (including N-terminal domain of PolI) [K04799; EC 3.1.-.-]
- SiL_1799: ATP-dependent DNA ligase [K10747; EC 6.5.1.1, 6.5.1.6, 6.5.1.7]
- SiL_0084: Uracil-DNA glycosylase [K21929; EC 3.2.2.27]
- SiL_2425: Uracil-DNA glycosylase [K21929; EC 3.2.2.27]
- SiL_0100: Exonuclease III [K01142; EC 3.1.11.2]
- SiL_2613: Endonuclease IV [K01151; EC 3.1.21.2]
